Cardiolipin Biosynthesis CL(18:0/18:1(9Z)/18:2(9Z,12Z)/18:3(9Z,12Z,15Z)) (SMP0081318, PW082334)

Organism: Arabidopsis thaliana
Category: Metabolic

Summary
Cardiolipin (CL) is an important component of the inner mitochondrial membrane, and it is essential for the optimal function of numerous enzymes that are involved in mitochondrial energy metabolism (Wikipedia). Cardiolipin biosynthesis occurs mainly in the mitochondria. All membrane-localized enzymes are coloured dark green in the image. First, dihydroxyacetone phosphate (or glycerone phosphate) from glycolysis is used by the chloroplastic enzyme glycerol-3-phosphate dehydrogenase [NAD(+)] to synthesize sn-glycerol 3-phosphate. Second, the mitochondrial enzyme glycerol-3-phosphate acyltransferase esterifies an acyl-group to the sn-1 position of sn-glycerol 3-phosphate to form 1-acyl-sn-glycerol 3-phosphate (lysophosphatidic acid or LPA). Third, the enzyme 1-acyl-sn-glycerol-3-phosphate acyltransferase converts LPA into phosphatidic acid (PA or 1,2-diacyl-sn-glycerol 3-phosphate) by esterifying an acyl-group to the sn-2 position of the glycerol backbone. PA is then transferred to the inner mitochondrial membrane to continue cardiolipin synthesis. Fourth, magnesium-dependent phosphatidate cytidylyltransferase catalyzes the conversion of PA into CDP-diacylglycerol. Fifth, CDP-diacylglycerol--glycerol-3-phosphate 3-phosphatidyltransferase synthesizes phosphatidylglycerophosphate (PGP). Sixth, phosphatidylglycerophosphatase and protein-tyrosine phosphatase dephosphorylates PGP to form phosphatidylglycerol (PG). Last, cardiolipin synthase catalyzes the synthesis of cardiolipin by transferring a phosphatidyl group from a second CDP-diacylglycerol to PG. It requires a divalent metal cation cofactor.

Steps
1. NADH + Dihydroxyacetone phosphate + Hydrogen Ion => NAD + Glycerol 3-phosphate; enzyme: Glycerol-3-phosphate dehydrogenase [NAD(+)], chloroplastic (DHAPRD)
2. Stearoyl-CoA + Glycerol 3-phosphate => Coenzyme A + LPA(18:0/0:0); enzyme: glycerol-3-phosphate acyltransferase 1 (GPAT1)
3. LPA(18:0/0:0) + Oleoyl-CoA => Coenzyme A + PA(18:0/18:1(9Z)); enzyme: 1-acyl-sn-glycerol-3-phosphate acyltransferase 3 (LPAT3)
4. Transport: PA(18:0/18:1(9Z)) [Mitochondrial Outer Membrane] => PA(18:0/18:1(9Z)) [Mitochondrial Inner Membrane]
5. Cytidine triphosphate + PA(18:0/18:1(9Z)) => CDP-DG(18:0/18:1(9Z)) + Pyrophosphate; enzyme: Phosphatidate cytidylyltransferase 1 (CDS1); EC 2.7.7.41
6. CDP-DG(18:0/18:1(9Z)) + Glycerol 3-phosphate => Cytidine monophosphate + PGP(18:0/18:1(9Z)); enzyme: CDP-diacylglycerol--glycerol-3-phosphate 3-phosphatidyltransferase 1, chloroplastic (PGP1); EC 2.7.8.5
7. Water + PGP(18:0/18:1(9Z)) => PG(18:0/18:1(9Z)) + Phosphate; enzyme: Putative dual specificity protein phosphatase DSP8 (AT2G35680)
8. PG(18:0/18:1(9Z)) + CDP-DG(18:2(9Z,12Z)/18:3(9Z,12Z,15Z)) => Cytidine monophosphate + CL(18:0/18:1(9Z)/18:2(9Z,12Z)/18:3(9Z,12Z,15Z)); enzyme: Cardiolipin synthase (CMP-forming), mitochondrial (CLS)

Linked pathways
Glycolysis via Dihydroxyacetone phosphate

Proteins
Cardiolipin synthase (CMP-forming), mitochondrial (CLS, Q93YW7); Phosphatidate cytidylyltransferase 1 (CDS1, O04928); 1-acyl-sn-glycerol-3-phosphate acyltransferase 3 (LPAT3, Q9SYC8); Putative dual specificity protein phosphatase DSP8 (AT2G35680, Q9ZQP1); glycerol-3-phosphate acyltransferase 1 (GPAT1, Q9SHJ5); CDP-diacylglycerol--glycerol-3-phosphate 3-phosphatidyltransferase 1, chloroplastic (PGP1, O80952); Glycerol-3-phosphate dehydrogenase [NAD(+)] 1, chloroplastic (DHAPRD, Q9SCX9)

Metabolites
CDP-DG(18:0/18:1(9Z)); CDP-DG(18:2(9Z,12Z)/18:3(9Z,12Z,15Z)); CL(18:0/18:1(9Z)/18:2(9Z,12Z)/18:3(9Z,12Z,15Z)); Coenzyme A; Cytidine monophosphate; Cytidine triphosphate; Dihydroxyacetone phosphate; Glycerol 3-phosphate; Hydrogen Ion; LPA(18:0/0:0); NAD; NADH; Oleoyl-CoA; PA(18:0/18:1(9Z)); PG(18:0/18:1(9Z)); PGP(18:0/18:1(9Z)); Phosphate; Pyrophosphate; Stearoyl-CoA; Water